Generated by homology with MetaCyc database (JunGeng/Microbiota-D3): genome-scale metabolic model of Haemophilus parainfluenzae ATCC 33392
File Haemophilus_parainfluenzae_ATCC_33392_Metacyc.xml in the GitHub repository JunGeng/Microbiota-D3.
This file was generated using the exportModel function in RAVEN Toolbox 2.0 and OutputSBML in libSBML

The model has 945 reactions, 1110 metabolites and 774 genes. Metabolites by compartment: system 1110.

Subsystems (reactions, genes):
- Reactions with no subsystem: 391, 369
- palmitate biosynthesis II (bacteria and plants): 21, 5
- tRNA charging: 21, 22
- anhydromuropeptides recycling I: 12, 12
- heterolactic fermentation: 11, 11
- folate transformations II: 10, 8
- glycolysis I (from glucose 6-phosphate): 10, 11
- Bifidobacterium shunt: 10, 11
- formaldehyde assimilation III (dihydroxyacetone cycle): 10, 10
- gluconeogenesis I: 10, 11
- N10-formyl-tetrahydrofolate biosynthesis: 9, 8
- flavin biosynthesis I (bacteria and plants): 9, 7
- gluconeogenesis III: 9, 10
- glycolysis II (from fructose 6-phosphate): 9, 10
- glycolysis III (from glucose): 9, 9
- Calvin-Benson-Bassham cycle: 9, 8
- superpathway of pyrimidine deoxyribonucleotides de novo biosynthesis (E. coli): 9, 7
- L-lysine biosynthesis I: 9, 10
- methylerythritol phosphate pathway I: 8, 7
- folate transformations I: 8, 7
- tRNA-uridine 2-thiolation (bacteria): 8, 8
- UDP-N-acetylmuramoyl-pentapeptide biosynthesis I (meso-diaminopimelate containing): 8, 8
- mixed acid fermentation: 8, 18
- pyrimidine deoxyribonucleotides de novo biosynthesis I: 8, 6
- palmitoleate biosynthesis I (from (5Z)-dodec-5-enoate): 8, 4
- palmitate biosynthesis I (animals and fungi): 8, 3
- 8-amino-7-oxononanoate biosynthesis I: 8, 5
- methylerythritol phosphate pathway II: 7, 6
- 2-carboxy-1,4-naphthoquinol biosynthesis: 7, 7
- formaldehyde assimilation I (serine pathway): 7, 7
- flavin biosynthesis III (fungi): 7, 6
- purine nucleobases degradation II (anaerobic): 7, 7
- Entner-Doudoroff pathway I: 7, 7
- glycolysis IV (plant cytosol): 7, 7
- formaldehyde assimilation II (assimilatory RuMP Cycle): 7, 6
- molybdenum cofactor biosynthesis: 7, 8
- pyrimidine deoxyribonucleotides de novo biosynthesis III: 7, 5
- Rubisco shunt: 7, 6
- inosine-5'-phosphate biosynthesis I: 6, 5
- L-tryptophan biosynthesis: 6, 7
- tetrapyrrole biosynthesis I (from glutamate): 6, 6
- UDP-N-acetylmuramoyl-pentapeptide biosynthesis II (lysine-containing): 6, 6
- partial TCA cycle (obligate autotrophs): 6, 7
- gluconeogenesis II (Methanobacterium thermoautotrophicum): 6, 6
- thiamine formation from pyrithiamine and oxythiamine (yeast): 6, 4
- L-lysine biosynthesis II: 6, 7
- L-lysine biosynthesis VI: 6, 7
- UDP-N-acetylmuramoyl-pentapeptide biosynthesis III (meso-diaminopimelate containing): 6, 6
- chorismate biosynthesis from 3-dehydroquinate: 6, 6
- (5Z)-dodecenoate biosynthesis I: 6, 5
- lipid IVA biosynthesis: 6, 6
- UDP-N-acetyl-D-glucosamine biosynthesis I: 5, 4
- inosine-5'-phosphate biosynthesis III: 5, 5
- ppGpp biosynthesis: 5, 4
- 5-aminoimidazole ribonucleotide biosynthesis I: 5, 5
- 5-aminoimidazole ribonucleotide biosynthesis II: 5, 5
- superpathway of 5-aminoimidazole ribonucleotide biosynthesis: 5, 5
- type I lipoteichoic acid biosynthesis (S. aureus): 5, 7
- anhydromuropeptides recycling II: 5, 6
- glycerol degradation to butanol: 5, 5
- sucrose biosynthesis I (from photosynthesis): 5, 6
- superpathway of glucose and xylose degradation: 5, 5
- TCA cycle III (animals): 5, 6
- reductive TCA cycle I: 5, 9
- ADP-L-glycero-beta-D-manno-heptose biosynthesis: 5, 4
- flavin biosynthesis II (archaea): 5, 5
- glycolysis V (Pyrococcus): 5, 5
- pyrimidine deoxyribonucleotides de novo biosynthesis II: 5, 6
- pyrimidine deoxyribonucleotides biosynthesis from CTP: 5, 5
- pyrimidine deoxyribonucleotides de novo biosynthesis IV: 5, 5
- L-lysine biosynthesis III: 5, 6
- anaerobic energy metabolism (invertebrates, cytosol): 5, 5
- C4 photosynthetic carbon assimilation cycle, PEPCK type: 5, 5
- (5Z)-dodecenoate biosynthesis II: 5, 5
- octanoyl-[acyl-carrier protein] biosynthesis (mitochondria, yeast): 5, 5
- pentose phosphate pathway (non-oxidative branch): 5, 4
- thiamine salvage IV (yeast): 5, 4
- peptidoglycan maturation (meso-diaminopimelate containing): 5, 5
- CDP-diacylglycerol biosynthesis I: 4, 5
- CMP-3-deoxy-D-manno-octulosonate biosynthesis: 4, 4
- inosine-5'-phosphate biosynthesis II: 4, 3
- guanosine ribonucleotides de novo biosynthesis: 4, 5
- L-methionine biosynthesis I: 4, 4
- heme b biosynthesis II (anaerobic): 4, 5
- 6-hydroxymethyl-dihydropterin diphosphate biosynthesis I: 4, 4
- toxoflavin biosynthesis: 4, 3
- CDP-diacylglycerol biosynthesis II: 4, 5
- CDP-diacylglycerol biosynthesis III: 4, 5
- UDP-N-acetyl-D-galactosamine biosynthesis II: 4, 4
- sucrose degradation II (sucrose synthase): 4, 4
- D-galactose degradation I (Leloir pathway): 4, 5
- D-galactose degradation V (Leloir pathway): 4, 5
- nucleoside and nucleotide degradation (archaea): 4, 3
- TCA cycle I (prokaryotic): 4, 7
- TCA cycle II (plants and fungi): 4, 7
- incomplete reductive TCA cycle: 4, 8
- reductive TCA cycle II: 4, 8
- L-isoleucine biosynthesis I (from threonine): 4, 6
- queuosine biosynthesis: 4, 4
- thiazole biosynthesis I (facultative anaerobic bacteria): 4, 3
- pyrimidine deoxyribonucleosides salvage: 4, 3
- pyrimidine deoxyribonucleotide phosphorylation: 4, 4
- siroheme biosynthesis: 4, 1
- coenzyme A biosynthesis I (prokaryotic): 4, 3
- bile acids degradation: 4, 1
- C4 photosynthetic carbon assimilation cycle, NAD-ME type: 4, 4
- cis-vaccenate biosynthesis: 4, 4
- pyridoxal 5'-phosphate salvage II (plants): 4, 3
- 1-butanol autotrophic biosynthesis (engineered): 4, 5
- 4-amino-2-methyl-5-diphosphomethylpyrimidine biosynthesis (yeast): 4, 5
- UDP-N-acetyl-D-glucosamine biosynthesis II: 3, 3
- CMP-8-amino-3,8-dideoxy-D-manno-octulosonate biosynthesis: 3, 3
- adenine and adenosine salvage III: 3, 3
- purine ribonucleosides degradation: 3, 1
- L-methionine biosynthesis II (plants): 3, 3
- L-homoserine biosynthesis: 3, 3
- L-methionine biosynthesis IV (archaea): 3, 4
- S-adenosyl-L-methionine cycle I: 3, 3
- 3,8-divinyl-chlorophyllide a biosynthesis II (anaerobic): 3, 4
- tetrahydrofolate biosynthesis: 3, 3
- 6-hydroxymethyl-dihydropterin diphosphate biosynthesis III (Chlamydia): 3, 3
- photorespiration: 3, 3
- purine deoxyribonucleosides salvage: 3, 3
- glucosylglycerol biosynthesis: 3, 3
- L-citrulline biosynthesis: 3, 3
- L-proline biosynthesis I: 3, 3
- L-proline biosynthesis III: 3, 3
- chitin derivatives degradation: 3, 3
- phytate degradation I: 3, 2
- stachyose degradation: 3, 4
- sucrose biosynthesis II: 3, 3
- starch biosynthesis: 3, 3
- formaldehyde oxidation I: 3, 3
- pentose phosphate pathway (oxidative branch) I: 3, 3
- Entner-Doudoroff pathway II (non-phosphorylative): 3, 3
- TCA cycle V (2-oxoglutarate:ferredoxin oxidoreductase): 3, 4
- anaerobic energy metabolism (invertebrates, mitochondrial): 3, 5
- methylaspartate cycle: 3, 4
- pyruvate fermentation to propanoate I: 3, 6
- superpathway of glyoxylate cycle and fatty acid degradation: 3, 3
- L-threonine degradation I: 3, 3
- L-serine biosynthesis I: 3, 4
- sucrose degradation I (sucrose phosphotransferase): 3, 3
- sucrose degradation IV (sucrose phosphorylase): 3, 3
- formaldehyde oxidation VII (THF pathway): 3, 2
- purine nucleobases degradation I (anaerobic): 3, 4
- 1,3-propanediol biosynthesis (engineered): 3, 3
- pyridoxal 5'-phosphate biosynthesis I: 3, 3
- cob(II)yrinate a,c-diamide biosynthesis I (early cobalt insertion): 3, 1
- factor 430 biosynthesis: 3, 1
- L-isoleucine biosynthesis III: 3, 5
- L-valine biosynthesis: 3, 5
- pyruvate fermentation to isobutanol (engineered): 3, 5
- biotin biosynthesis from 8-amino-7-oxononanoate I: 3, 3
- coenzyme A biosynthesis II (eukaryotic): 3, 3
- purine deoxyribonucleosides degradation I: 3, 1
- pyrimidine ribonucleosides salvage I: 3, 2
- UTP and CTP de novo biosynthesis: 3, 4
- L-phenylalanine biosynthesis I: 3, 3
- L-tyrosine biosynthesis I: 3, 3
- cardiolipin biosynthesis I: 3, 4
- L-arginine biosynthesis I (via L-ornithine): 3, 3
- L-arginine biosynthesis II (acetyl cycle): 3, 3
- L-arginine biosynthesis IV (archaebacteria): 3, 3
- urea cycle: 3, 3
- adenosine ribonucleotides de novo biosynthesis: 3, 3
- L-cysteine biosynthesis VI (from L-methionine): 3, 3
- pyruvate fermentation to acetate II: 3, 5
- superpathway of fermentation (Chlamydomonas reinhardtii): 3, 4
- fatty acid elongation -- saturated: 3, 4
- 3-hydroxypropanoate cycle: 3, 4
- 3-hydroxypropanoate/4-hydroxybutanate cycle: 3, 4
- glyoxylate assimilation: 3, 4
- superpathway of (Kdo)2-lipid A biosynthesis: 3, 2
- pyruvate decarboxylation to acetyl CoA: 3, 4
- biotin-carboxyl carrier protein assembly: 3, 4
- fatty acid biosynthesis initiation I: 3, 4
- 2-oxoglutarate decarboxylation to succinyl-CoA: 3, 4
- pentose phosphate pathway (partial): 3, 2
- photosynthetic 3-hydroxybutanoate biosynthesis (engineered): 3, 4
- L-selenocysteine biosynthesis I (bacteria): 3, 3
- NAD salvage pathway III (to nicotinamide riboside): 3, 2
- NAD phosphorylation and dephosphorylation: 3, 4
- NAD/NADH phosphorylation and dephosphorylation: 3, 3
- reductive acetyl coenzyme A pathway I (homoacetogenic bacteria): 3, 2
- UMP biosynthesis I: 3, 3
- tetrapyrrole biosynthesis II (from glycine): 3, 3
- heme b biosynthesis I (aerobic): 3, 3
- superpathway of heme b biosynthesis from uroporphyrinogen-III: 3, 3
- pyridoxal 5'-phosphate salvage I: 3, 2
- thiamine salvage II: 3, 3
- diacylglycerol and triacylglycerol biosynthesis: 2, 2
- CMP-legionaminate biosynthesis I: 2, 2
- UDP-N-acetyl-D-galactosamine biosynthesis III: 2, 2
- Kdo transfer to lipid IVA I: 2, 1
- Kdo transfer to lipid IVA II: 2, 2
- (aminomethyl)phosphonate degradation: 2, 2
- glyphosate degradation III: 2, 2
- adenine salvage: 2, 3
- L-threonine biosynthesis: 2, 2
- L-homocysteine biosynthesis: 2, 2
- L-methionine biosynthesis III: 2, 2
- S-adenosyl-L-methionine cycle II: 2, 2
- 6-hydroxymethyl-dihydropterin diphosphate biosynthesis II (Methanocaldococcus): 2, 2
- 6-hydroxymethyl-dihydropterin diphosphate biosynthesis IV (Plasmodium): 2, 2
- beta-D-galactosaminyl-(1rarr3)-N-acetyl-alpha-D-galactosamine biosynthesis: 2, 2
- guanine and guanosine salvage: 2, 3
- preQ0 biosynthesis: 2, 2
- tRNA-uridine 2-thiolation (yeast mitochondria): 2, 2
- 5-(carboxymethoxy)uridine biosynthesis: 2, 2
- all-trans-farnesol biosynthesis: 2, 1
- bisabolene biosynthesis (engineered): 2, 1
- stellatic acid biosynthesis: 2, 1
- trans, trans-farnesyl diphosphate biosynthesis: 2, 1
- L-tryptophan degradation II (via pyruvate): 2, 2
- methylglyoxal degradation I: 2, 3
- glycine betaine degradation I: 2, 2
- muropeptide degradation: 2, 3
- L-Ndelta-acetylornithine biosynthesis: 2, 2
- L-ornithine biosynthesis II: 2, 2
- nitrate reduction V (assimilatory): 2, 2
- nitrate reduction VI (assimilatory): 2, 2
- L-glutamine biosynthesis III: 2, 2
- glucose and glucose-1-phosphate degradation: 2, 2
- N-acetylglucosamine degradation I: 2, 2
- UDP-alpha-D-glucose biosynthesis I: 2, 2
- glycogen biosynthesis I (from ADP-D-Glucose): 2, 2
- NAD/NADP-NADH/NADPH cytosolic interconversion (yeast): 2, 2
- superpathway of glycolysis and the Entner-Doudoroff pathway: 2, 2
- tetrahydrofolate salvage from 5,10-methenyltetrahydrofolate: 2, 2
- TCA cycle IV (2-oxoglutarate decarboxylase): 2, 2
- TCA cycle VII (acetate-producers): 2, 4
- TCA cycle VIII (helicobacter): 2, 5
- Lipid A-core biosynthesis (E. coli K-12): 2, 2
- sucrose degradation III (sucrose invertase): 2, 2
- flavin biosynthesis IV (mammalian): 2, 1
- thiazole biosynthesis II (aerobic bacteria): 2, 2
- L-isoleucine biosynthesis II: 2, 4
- L-isoleucine biosynthesis IV: 2, 4
- phosphatidate metabolism, as a signaling molecule: 2, 2
- guanosine deoxyribonucleotides de novo biosynthesis I: 2, 3
- guanosine deoxyribonucleotides de novo biosynthesis II: 2, 3
- biotin biosynthesis from 8-amino-7-oxononanoate II: 2, 2
- purine deoxyribonucleosides degradation II: 2, 1
- 3-dehydroquinate biosynthesis I: 2, 2
- adenosine deoxyribonucleotides de novo biosynthesis: 2, 2
- adenosine deoxyribonucleotides de novo biosynthesis II: 2, 2
- N6-L-threonylcarbamoyladenosine37-modified tRNA biosynthesis: 2, 4
- pyrimidine ribonucleosides degradation: 2, 2
- homocysteine and cysteine interconversion: 2, 2
- (R)- and (S)-3-hydroxybutanoate biosynthesis (engineered): 2, 1
- CMP phosphorylation: 2, 3
- reactive oxygen species degradation: 2, 3
- superoxide radicals degradation: 2, 3
- 3-dehydroquinate biosynthesis II (archaea): 2, 3
- ectoine biosynthesis: 2, 3
- grixazone biosynthesis: 2, 3
- norspermidine biosynthesis: 2, 3
- spermidine biosynthesis II: 2, 3
- L-glutamate degradation II: 2, 2
- L-asparagine degradation III (mammalian): 2, 2
- L-arginine biosynthesis III (via N-acetyl-L-citrulline): 2, 2
- nitric oxide biosynthesis II (mammals): 2, 2
- glycogen degradation I: 2, 2
- assimilatory sulfate reduction III: 2, 4
- adenine and adenosine salvage I: 2, 2
- autoinducer AI-2 biosynthesis I: 2, 2
- autoinducer AI-2 biosynthesis II (Vibrio): 2, 2
- L-cysteine biosynthesis I: 2, 2
- N-acetylneuraminate and N-acetylmannosamine degradation I: 2, 2
- L-lysine fermentation to acetate and butanoate: 2, 3
- acetate and ATP formation from acetyl-CoA I: 2, 3
- acetylene degradation: 2, 3
- ethanolamine utilization: 2, 3
- gallate degradation III (anaerobic): 2, 3
- methanogenesis from acetate: 2, 3
- pyruvate fermentation to acetate IV: 2, 3
- lipoate biosynthesis and incorporation I: 2, 2
- gamma-glutamyl cycle: 2, 7
- nitrate reduction X (dissimilatory, periplasmic): 2, 4
- lipoprotein posttranslational modification: 2, 2
- di-trans,poly-cis-undecaprenyl phosphate biosynthesis: 2, 2
- fatty acid biosynthesis initiation III: 2, 2
- mupirocin biosynthesis: 2, 2
- fatty acid biosynthesis initiation II: 2, 3
- superpathway of fatty acid biosynthesis initiation (E. coli): 2, 3
- (Kdo)2-lipid A biosynthesis I: 2, 2
- L-aspartate degradation II: 2, 2
- thiamine diphosphate biosynthesis II (Bacillus): 2, 2
- cob(II)yrinate a,c-diamide biosynthesis II (late cobalt incorporation): 2, 1
- hydrogen production V: 2, 7
- nitrate reduction VII (denitrification): 2, 2
- Entner-Doudoroff pathway III (semi-phosphorylative): 2, 2
- ethylene biosynthesis V (engineered): 2, 2
- formate to nitrite electron transfer: 2, 4
- L-selenocysteine biosynthesis II (archaea and eukaryotes): 2, 2
- NAD salvage pathway IV (from nicotinamide riboside): 2, 1
- pyridine nucleotide cycling (plants): 2, 2
- trans-zeatin biosynthesis: 2, 1
- oxidized GTP and dGTP detoxification: 2, 1
- NAD/NADP-NADH/NADPH mitochondrial interconversion (yeast): 2, 2
- NADH to cytochrome bd oxidase electron transfer II: 2, 3
- NADH to hydrogen peroxide electron transfer: 2, 3
- glycerol-3-phosphate to hydrogen peroxide electron transport: 2, 5
- phosphopantothenate biosynthesis I: 2, 2
- NADH to cytochrome bd oxidase electron transfer I: 2, 3
- assimilatory sulfate reduction II: 2, 3
- pyruvate fermentation to acetate V: 2, 4
- hydrogen to fumarate electron transfer: 2, 8
- NADH to fumarate electron transfer: 2, 5
- glycerol-3-phosphate to fumarate electron transfer: 2, 7
- L-cysteine biosynthesis VII (from S-sulfo-L-cysteine): 2, 2
- 3,8-divinyl-chlorophyllide a biosynthesis I (aerobic, light-dependent): 2, 2
- 3,8-divinyl-chlorophyllide a biosynthesis III (aerobic, light independent): 2, 2
- L-proline biosynthesis II (from arginine): 2, 2
- hydroxymethylpyrimidine salvage: 2, 2
- NAD phosphorylation and transhydrogenation: 2, 3
- (S)-propane-1,2-diol degradation: 2, 2
- L-cysteine biosynthesis IX (Trichomonas vaginalis): 2, 2
- chitin biosynthesis: 2, 2
- cardiolipin biosynthesis II: 2, 3
- cardiolipin biosynthesis III: 2, 3
- phosphatidylglycerol biosynthesis I (plastidic): 2, 3
- phosphatidylglycerol biosynthesis II (non-plastidic): 2, 3
- peptidoglycan biosynthesis I (meso-diaminopimelate containing): 2, 2
- 1,5-anhydrofructose degradation: 2, 2
- GDP-mannose biosynthesis: 2, 2
- C4 photosynthetic carbon assimilation cycle, NADP-ME type: 2, 2
- UMP biosynthesis II: 2, 2
- UMP biosynthesis III: 2, 2
- formate assimilation into 5,10-methylenetetrahydrofolate: 2, 1
- bis(guanylyl molybdenum cofactor) biosynthesis: 2, 1
- hydrogen sulfide biosynthesis II (mammalian): 1, 3
- ethanol degradation IV: 1, 1
- L-lactaldehyde degradation (aerobic): 1, 1
- butanol and isobutanol biosynthesis (engineered): 1, 1
- pyruvate fermentation to butanol I: 1, 1
- pyruvate fermentation to butanol II (engineered): 1, 1
- L-glutamate degradation V (via hydroxyglutarate): 1, 1
- 2,3-dihydroxybenzoate biosynthesis: 1, 1
- salicylate biosynthesis I: 1, 1
- adenosine nucleotides degradation II: 1, 1
- adenosine nucleotides degradation I: 1, 1
- inosine 5'-phosphate degradation: 1, 1
- L-serine biosynthesis II: 1, 1
- [2Fe-2S] iron-sulfur cluster biosynthesis: 1, 1
- L-methionine salvage from L-homocysteine: 1, 1
- 6-hydroxymethyl-dihydropterin diphosphate biosynthesis V (Pyrococcus): 1, 1
- tetrahydromethanopterin biosynthesis: 1, 1
- guanine and guanosine salvage II: 1, 2
- drosopterin and aurodrosopterin biosynthesis: 1, 1
- erythro-tetrahydrobiopterin biosynthesis I: 1, 1
- erythro-tetrahydrobiopterin biosynthesis II: 1, 1
- tetrahydromonapterin biosynthesis: 1, 1
- threo-tetrahydrobiopterin biosynthesis: 1, 1
- glutathionylspermidine biosynthesis: 1, 1
- (3R)-linalool biosynthesis: 1, 1
- (3S)-linalool biosynthesis: 1, 1
- geranyl diphosphate biosynthesis: 1, 1
- ipsdienol biosynthesis: 1, 1
- linalool biosynthesis I: 1, 1
- mono-trans, poly-cis decaprenyl phosphate biosynthesis: 1, 1
- viridicatumtoxin biosynthesis: 1, 1
- folate polyglutamylation: 1, 1
- glycine betaine degradation II (mammalian): 1, 1
- glycine biosynthesis I: 1, 1
- glycerophosphodiester degradation: 1, 1
- glycerol degradation I: 1, 1
- L-glutamate biosynthesis III: 1, 1
- glutathione-peroxide redox reactions: 1, 1
- L-glutamine biosynthesis I: 1, 1
- ammonia assimilation cycle I: 1, 1
- ammonia assimilation cycle II: 1, 1
- nitrate reduction II (assimilatory): 1, 1
- chitin degradation I (archaea): 1, 1
- Escherichia coli serotype O86 O-antigen biosynthesis: 1, 1
- Escherichia coli serotype O9a O-antigen biosynthesis: 1, 1
- enterobacterial common antigen biosynthesis: 1, 1
- poly(3-O-beta-D-glucopyranosyl-N-acetylgalactosamine 1-phosphate) wall teichoic acid biosynthesis: 1, 1
- poly(glycerol phosphate) wall teichoic acid biosynthesis: 1, 1
- poly(ribitol phosphate) wall teichoic acid biosynthesis I (B. subtilis): 1, 1
- poly(ribitol phosphate) wall teichoic acid biosynthesis II (S. aureus): 1, 1
- 2-O-alpha-mannosyl-D-glycerate degradation: 1, 1
- D-galactarate degradation I: 1, 1
- D-glucarate degradation I: 1, 1
- glycolate and glyoxylate degradation I: 1, 1
- guanosine nucleotides degradation III: 1, 1
- D-serine degradation: 1, 1
- L-cysteine degradation II: 1, 1
- L-serine degradation: 1, 1
- felinine and 3-methyl-3-sulfanylbutan-1-ol biosynthesis: 1, 1
- glutathione-mediated detoxification I: 1, 1
- L-cysteine biosynthesis III (from L-homocysteine): 1, 1
- L-methionine degradation II: 1, 1
- hypoglycin biosynthesis: 1, 1
- D-sorbitol degradation I: 1, 1
- mannitol cycle: 1, 1
- sucrose degradation VII (sucrose 3-dehydrogenase): 1, 1
- methyl phomopsenoate biosynthesis: 1, 1
- GDP-D-glycero-alpha-D-manno-heptose biosynthesis: 1, 1
- aurachin A, B, C and D biosynthesis: 1, 1
- aurachin RE biosynthesis: 1, 1
- putrescine degradation II: 1, 1
- methanol oxidation to carbon dioxide: 1, 1
- L-alanine biosynthesis III: 1, 1
- tRNA-uridine 2-thiolation (cytoplasmic): 1, 1
- tRNA-uridine 2-thiolation (mammalian mitochondria): 1, 1
- tRNA-uridine 2-thiolation (thermophilic bacteria): 1, 1
- pyrimidine deoxyribonucleotides dephosphorylation: 1, 1
- dTDP-3-acetamido-3,6-dideoxy-alpha-D-glucose biosynthesis: 1, 1
- dTDP-3-acetamido-alpha-D-fucose biosynthesis: 1, 1
- dTDP-4-O-demethyl-beta-L-noviose biosynthesis: 1, 1
- dTDP-6-deoxy-alpha-D-allose biosynthesis: 1, 1
- dTDP-D-beta-fucofuranose biosynthesis: 1, 1
- dTDP-D-desosamine biosynthesis: 1, 1
- dTDP-D-forosamine biosynthesis: 1, 1
- dTDP-D-olivose, dTDP-D-oliose and dTDP-D-mycarose biosynthesis: 1, 1
- dTDP-D-ravidosamine and dTDP-4-acetyl-D-ravidosamine biosynthesis: 1, 1
- dTDP-L-daunosamine biosynthesis: 1, 1
- dTDP-L-megosamine biosynthesis: 1, 1
- dTDP-L-mycarose biosynthesis: 1, 1
- dTDP-L-olivose biosynthesis: 1, 1
- dTDP-L-rhamnose biosynthesis: 1, 1
- dTDP-N-acetylthomosamine biosynthesis: 1, 1
- dTDP-N-acetylviosamine biosynthesis: 1, 1
- dTDP-alpha-D-mycaminose biosynthesis: 1, 1
- dTDP-beta-L-4-epi-vancosamine biosynthesis: 1, 1
- dTDP-beta-L-digitoxose biosynthesis: 1, 1
- guanylyl molybdenum cofactor biosynthesis: 1, 1
- DIBOA-glucoside biosynthesis: 1, 1
- demethylmenaquinol-8 biosynthesis I: 1, 1
- 2'-deoxy-alpha-D-ribose 1-phosphate degradation: 1, 1
- pyrimidine ribonucleosides salvage II: 1, 1
- pyrimidine deoxyribonucleosides degradation: 1, 1
- pyrimidine nucleobases salvage II: 1, 1
- pyrimidine ribonucleosides salvage III: 1, 1
- L-cysteine degradation III: 1, 1
- hydrogen sulfide biosynthesis I: 1, 1
- UTP and CTP dephosphorylation I: 1, 1
- UTP and CTP dephosphorylation II: 1, 1
- L-phenylalanine biosynthesis II: 1, 2
- L-tyrosine biosynthesis II: 1, 2
- L-tyrosine biosynthesis III: 1, 2
- bacilysin biosynthesis: 1, 2
- salinosporamide A biosynthesis: 1, 2
- methanol oxidation to formaldehyde IV: 1, 1
- lactose degradation III: 1, 1
- L-asparagine degradation I: 1, 1
- superpathway of L-aspartate and L-asparagine biosynthesis: 1, 1
- L-asparagine biosynthesis II: 1, 1
- 4-hydroxy-2(1H)-quinolone biosynthesis: 1, 4
- acridone alkaloid biosynthesis: 1, 4
- L-alanine biosynthesis I: 1, 1
- L-alanine degradation I: 1, 1
- L-alanine biosynthesis II: 1, 1
- L-alanine degradation II (to D-lactate): 1, 1
- L-alanine degradation III: 1, 1
- assimilatory sulfate reduction I: 1, 2
- adenine and adenosine salvage II: 1, 1
- adenine and adenosine salvage V: 1, 1
- cyanophycin metabolism: 1, 1
- fatty acid beta-oxidation (peroxisome, yeast): 1, 1
- fatty acid beta-oxidation I: 1, 1
- fatty acid beta-oxidation II (peroxisome): 1, 1
- fatty acid beta-oxidation VI (peroxisome): 1, 1
- N-acetylneuraminate and N-acetylmannosamine degradation II: 1, 1
- phosphate acquisition: 1, 1
- protein O-glycosylation (Neisseria): 1, 1
- pyruvate fermentation to (R)-acetoin I: 1, 3
- pyruvate fermentation to (R)-acetoin II: 1, 3
- pyruvate fermentation to (S)-acetoin: 1, 3
- glycine degradation (Stickland reaction): 1, 2
- 2-acetamido-4-amino-2,4,6-trideoxy-alpha-D-galactosyl-diphospho-ditrans,octacis-undecaprenol biosynthesis: 1, 1
- UDP-N,N'-diacetylbacillosamine biosynthesis: 1, 1
- UDP-N-acetyl-alpha-D-fucosamine biosynthesis: 1, 1
- UDP-N-acetyl-alpha-D-quinovosamine biosynthesis: 1, 1
- UDP-yelosamine biosynthesis: 1, 1
- 8-amino-7-oxononanoate biosynthesis III: 1, 1
- lipoate biosynthesis and incorporation II: 1, 1
- lipoate biosynthesis and incorporation III (Bacillus): 1, 1
- 2-oxoisovalerate decarboxylation to isobutanoyl-CoA: 1, 1
- 5-oxo-L-proline metabolism: 1, 3
- octaprenyl diphosphate biosynthesis: 1, 1
- uracil degradation III: 1, 1
- methyl parathion degradation: 1, 1
- L-aspartate biosynthesis: 1, 1
- L-aspartate degradation I: 1, 1
- base-degraded thiamine salvage: 1, 1
- candicidin biosynthesis: 1, 2
- thiamine diphosphate biosynthesis III (Staphylococcus): 1, 1
- fatty acid biosynthesis (plant mitochondria): 1, 1
- alkane biosynthesis I: 1, 1
- betalamic acid biosynthesis: 1, 1
- nitrate reduction IV (dissimilatory): 1, 2
- glycine cleavage: 1, 1
- heptadecane biosynthesis: 1, 1
- L-glutamate degradation VII (to butanoate): 1, 1
- hydrogen production III: 1, 1
- hydrogen production VI: 1, 1
- hydrogen production VIII: 1, 1
- thioredoxin pathway: 1, 1
- gallate biosynthesis: 1, 1
- quinate degradation I: 1, 1
- quinate degradation II: 1, 1
- NAD biosynthesis III (from nicotinamide): 1, 1
- L-tryptophan degradation XI (mammalian, via kynurenine): 1, 1
- oleate biosynthesis IV (anaerobic): 1, 1
- ammonia oxidation II (anaerobic): 1, 1
- nitrifier denitrification: 1, 1
- nitrite-dependent anaerobic methane oxidation: 1, 1
- glutathione degradation (DUG pathway - yeast): 1, 4
- glutathione-glutaredoxin redox reactions: 1, 1
- limonene degradation III (to perillate): 1, 1
- cis-zeatin biosynthesis: 1, 1
- L-valine degradation I: 1, 1
- NADH to cytochrome bo oxidase electron transfer II: 1, 1
- aerobic respiration II (cytochrome c) (yeast): 1, 1
- nitrate reduction VIIIb (dissimilatory): 1, 1
- L-homomethionine biosynthesis: 1, 1
- L-leucine degradation I: 1, 1
- 3-methylbutanol biosynthesis (engineered): 1, 1
- L-leucine biosynthesis: 1, 1
- phosphopantothenate biosynthesis III (archaebacteria): 1, 1
- fructose degradation: 1, 1
- Fe(II) oxidation: 1, 1
- NADH to cytochrome bo oxidase electron transfer I: 1, 1
- aerobic respiration I (cytochrome c): 1, 1
- aerobic respiration III (alternative oxidase pathway): 1, 1
- superpathway of glycolysis, pyruvate dehydrogenase, TCA, and glyoxylate bypass: 1, 2
- ATP biosynthesis: 1, 5
- adenosylcobalamin salvage from cobalamin: 1, 1
- cobalamin salvage (eukaryotic): 1, 1
- formate to dimethyl sulfoxide electron transfer: 1, 3
- formate to trimethylamine N-oxide electron transfer: 1, 3
- nitrate reduction III (dissimilatory): 1, 3
- hydrogen to dimethyl sulfoxide electron transfer: 1, 4
- hydrogen to trimethylamine N-oxide electron transfer: 1, 4
- L-phenylalanine degradation II (anaerobic): 1, 1
- L-phenylalanine degradation III: 1, 1
- L-phenylalanine degradation IV (mammalian, via side chain): 1, 1
- L-phenylalanine degradation VI (Stickland reaction): 1, 1
- NADH to dimethyl sulfoxide electron transfer: 1, 1
- NADH to trimethylamine N-oxide electron transfer: 1, 1
- nitrate reduction VIII (dissimilatory): 1, 1
- pyruvate to cytochrome bd oxidase electron transfer: 1, 2
- succinate to cytochrome bd oxidase electron transfer: 1, 2
- L-isoleucine degradation I: 1, 1
- indole-3-acetate biosynthesis I: 1, 1
- indolmycin biosynthesis: 1, 1
- 5,6-dimethylbenzimidazole biosynthesis I (aerobic): 1, 1
- roseoflavin biosynthesis: 1, 1
- oleandomycin activation/inactivation: 1, 3
- nitrate reduction IX (dissimilatory): 1, 3
- xanthine and xanthosine salvage: 1, 1
- heme b biosynthesis IV (Gram-positive bacteria): 1, 1
- pyrimidine nucleobases salvage I: 1, 1
- D-galactose detoxification: 1, 1
- UDP-alpha-D-galactose biosynthesis: 1, 1
- colanic acid building blocks biosynthesis: 1, 1
- mycolyl-arabinogalactan-peptidoglycan complex biosynthesis: 1, 1
- superpathway of UDP-glucose-derived O-antigen building blocks biosynthesis: 1, 1
- UDP-N-acetyl-D-galactosamine biosynthesis I: 1, 1
- teichuronic acid biosynthesis (B. subtilis 168): 1, 1
- (S)-reticuline biosynthesis I: 1, 1
- 4-hydroxybenzoate biosynthesis I (eukaryotes): 1, 1
- 4-hydroxyphenylpyruvate biosynthesis: 1, 1
- L-tyrosine degradation I: 1, 1
- L-tyrosine degradation II: 1, 1
- L-tyrosine degradation III: 1, 1
- L-tyrosine degradation IV (to 4-methylphenol): 1, 1
- L-tyrosine degradation V (Stickland reaction): 1, 1
- atromentin biosynthesis: 1, 1
- rosmarinic acid biosynthesis I: 1, 1
- sucrose degradation V (sucrose alpha-glucosidase): 1, 1
- L-arginine degradation VI (arginase 2 pathway): 1, 1
- L-ornithine degradation II (Stickland reaction): 1, 1
- 4-amino-2-methyl-5-diphosphomethylpyrimidine biosynthesis: 1, 2
- photosynthesis light reactions: 1, 1
- PRPP biosynthesis: 1, 1
- L-threonine degradation V: 1, 1
- thiamine diphosphate biosynthesis IV (eukaryotes): 1, 1
- thiamine diphosphate biosynthesis I (E. coli): 1, 1
- thiamine salvage I: 1, 1
- 3-dimethylallyl-4-hydroxybenzoate biosynthesis: 1, 1
- L-phenylalanine biosynthesis III (cytosolic, plants): 1, 1
- D-galactosamine and N-acetyl-D-galactosamine degradation: 1, 1
- N-acetyl-D-galactosamine degradation: 1, 1
- galactitol degradation: 1, 1
- lactose and galactose degradation I: 1, 1
- ethylene biosynthesis III (microbes): 1, 2
- GDP-glucose biosynthesis: 1, 1
- glycogen biosynthesis III (from alpha-maltose 1-phosphate): 1, 1
- glycogen degradation II: 1, 1
- starch degradation III: 1, 1
- starch degradation V: 1, 1
- streptomycin biosynthesis: 1, 1
- trehalose degradation V: 1, 1
- dissimilatory sulfate reduction I (to hydrogen sufide)): 1, 2
- dissimilatory sulfate reduction II (to thiosulfate): 1, 2
- sulfate activation for sulfonation: 1, 2
- sulfite oxidation III: 1, 2
- phosphatidylethanolamine biosynthesis I: 1, 1
- superpathway of phospholipid biosynthesis II (plants): 1, 1
- pyruvate fermentation to acetate VI: 1, 2
- sulfoacetaldehyde degradation I: 1, 1
- sulfolactate degradation II: 1, 1
- D-sorbitol biosynthesis I: 1, 1
- sucrose biosynthesis III: 1, 1
- CO2 fixation into oxaloacetate (anaplerotic): 1, 1
- Methanobacterium thermoautotrophicum biosynthetic metabolism: 1, 1
- phosphopantothenate biosynthesis II: 1, 1
- superpathway of coenzyme A biosynthesis III (mammals): 1, 1
- 4-aminobenzoate biosynthesis: 1, 1
- D-cycloserine biosynthesis: 1, 1
- seleno-amino acid biosynthesis (plants): 1, 1
- putrescine biosynthesis III: 1, 1
- putrescine biosynthesis IV: 1, 1
- superpathway of ornithine degradation: 1, 1
- L-citrulline degradation: 1, 1
- sedoheptulose bisphosphate bypass: 1, 1
- 2'-deoxymugineic acid phytosiderophore biosynthesis: 1, 1
- L-methionine degradation I (to L-homocysteine): 1, 1
- S-adenosyl-L-methionine biosynthesis: 1, 1
- ethylene biosynthesis I (plants): 1, 1
- aliphatic glucosinolate biosynthesis, side chain elongation cycle: 1, 1
- CMP-N-acetylneuraminate biosynthesis I (eukaryotes): 1, 1
- NAD salvage pathway I (PNC VI cycle): 1, 1
- NAD salvage pathway II (PNC IV cycle): 1, 1
- N-acetylglucosamine degradation II: 1, 1
- S-methyl-5'-thioadenosine degradation I: 1, 1
- S-methyl-5'-thioadenosine degradation IV: 1, 1
- L-histidine degradation III: 1, 1
- D-mannose degradation: 1, 1
- L-ascorbate biosynthesis I (L-galactose pathway): 1, 1
- beta-(1,4)-mannan degradation: 1, 1
- beta-1,4-D-mannosyl-N-acetyl-D-glucosamine degradation: 1, 1
- mannitol biosynthesis: 1, 1
- mannitol degradation II: 1, 1
- glyoxylate cycle: 1, 1